One subsystem of SRR9222033.asm1 (Gibbons-Lab/2021_microbiome_course_data), a genome-scale metabolic model of an organism or community that the file does not name: 58 reactions and 5 genes.
The model file names no subsystems; reactions are grouped by the subsystem or pathway that their identifiers have in BiGG, VMH, KEGG or MetaCyc, so a group may be only a fragment of its pathway.

reaction | equation | compartment | EC | gene rule | PMID
4-aminobutyrate transport via diffusion (extracellular to periplasm) | 4-Aminobutanoate [extracellular space] <=> 4-Aminobutanoate [periplasm] | several | - | - | -
Acetoacetate transport via diffusion (extracellular to periplasm) | Acetoacetate [extracellular space] <=> Acetoacetate [periplasm] | several | - | - | -
N-Acetyl-D-glucosamine transport via diffusion (extracellular to periplasm) | N-Acetyl-D-glucosamine [extracellular space] <=> N-Acetyl-D-glucosamine [periplasm] | several | - | - | -
Adenine transport via diffusion (extracellular to periplasm) | Adenine [extracellular space] <=> Adenine [periplasm] | several | - | - | -
AEP transport via diffusion extracellular to periplasm | 2-Aminoethylphosphonate [extracellular space] <=> 2-Aminoethylphosphonate [periplasm] | several | - | - | -
L-alanine transport via diffusion (extracellular to periplasm) | L-Alanine [extracellular space] <=> L-Alanine [periplasm] | several | - | - | -
Allose transport via diffusion (extracellular to periplasm) | D-Allose [extracellular space] <=> D-Allose [periplasm] | several | - | - | -
L-arginine transport via diffusion (extracellular to periplasm) | L-Arginine [extracellular space] <=> L-Arginine [periplasm] | several | - | - | -
L-asparagine transport via diffusion (extracellular to periplasm) | L-Asparagine [extracellular space] <=> L-Asparagine [periplasm] | several | - | - | -
Butyrate transport via diffusion (extracellular to periplasm) | Butyrate (n-C4:0) [extracellular space] <=> Butyrate (n-C4:0) [periplasm] | several | - | - | -
Calcium (Ca+2) transport via diffusion (extracellular to periplasm) | Calcium [extracellular space] <=> Calcium [periplasm] | several | 3.6.3.8 | - | -
Cadmium (Cd+2) transport via diffusion (extracellular to periplasm) | Cadmium [extracellular space] <=> Cadmium [periplasm] | several | - | - | -
Chitobiose transport via diffusion (extracellular to periplasm) | N,N'-diacetylchitobiose [extracellular space] <=> N,N'-diacetylchitobiose [periplasm] | several | - | - | -
Citrate transport via diffusion (extracellular to periplasm) | Citrate [extracellular space] <=> Citrate [periplasm] | several | - | - | -
Chloramphenicol transport via diffusion (extracellular to periplasm) | Chloramphenicol [extracellular space] <=> Chloramphenicol [periplasm] | several | - | - | -
CO2 transport via diffusion (extracellular to periplasm) | CO2 [extracellular space] <=> CO2 [periplasm] | several | - | none (spontaneous) | -
1,5-Diaminopentane transport via diffusion (extracellular to periplasm) | 1,5-Diaminopentane [extracellular space] <=> 1,5-Diaminopentane [periplasm] | several | - | - | -
Decanoate transport via diffusion (extracellular to periplasm) | Decanoate (n-C10:0) [extracellular space] <=> Decanoate (n-C10:0) [periplasm] | several | - | - | -
Doxorubicin transport via diffusion (extracellular to periplasm) | Doxorubicin [extracellular space] <=> Doxorubicin [periplasm] | several | - | - | -
Iron (II) transport via diffusion (extracellular to periplasm) | Fe2+ [extracellular space] <=> Fe2+ [periplasm] | several | - | k141_140_52 | -
D-fructose transport via diffusion (extracellular to periplasm) | D-Fructose [extracellular space] <=> D-Fructose [periplasm] | several | - | - | -
Fusidic acid transport via diffusion (extracellular to periplasm) | Fusidic acid [extracellular space] <=> Fusidic acid [periplasm] | several | - | - | -
D-gluconate transport via diffusion (extracellular to periplasm) | D-Gluconate [extracellular space] <=> D-Gluconate [periplasm] | several | - | - | -
D-glucuronat transport via diffusion (extracellular to periplasm) | D-Glucuronate [extracellular space] <=> D-Glucuronate [periplasm] | several | - | - | -
L-glutamine transport via diffusion (extracellular to periplasm) | L-Glutamine [extracellular space] <=> L-Glutamine [periplasm] | several | - | - | -
H2O transport via diffusion (extracellular to periplasm) | H2O [extracellular space] <=> H2O [periplasm] | several | - | none (spontaneous) | -
H2s transport via diffusion (extracellular to periplasm) | Hydrogen sulfide [extracellular space] <=> Hydrogen sulfide [periplasm] | several | - | - | -
Hydrogen transport via diffusion (extracellular to periplasm) | Hydrogen [extracellular space] <=> Hydrogen [periplasm] | several | - | k141_58_111 and k141_58_114 and k141_58_115 | -
Hexanoate transport via diffusion (extracellular to periplasm) | Hexanoate (n-C6:0) [extracellular space] <=> Hexanoate (n-C6:0) [periplasm] | several | - | - | -
L-isoleucine transport via diffusion (extracellular to periplasm) | L-Isoleucine [extracellular space] <=> L-Isoleucine [periplasm] | several | - | - | -
Indole transport via diffusion (extracellular to periplasm) | Indole [extracellular space] <=> Indole [periplasm] | several | - | - | -
L-alanyl-L-glutamate transport via diffusion (extracellular to periplasm) | L-alanine-L-glutamate [extracellular space] <=> L-alanine-L-glutamate [periplasm] | several | - | - | -
L-lysine transport via diffusion (extracellular to periplasm) | L-Lysine [extracellular space] <=> L-Lysine [periplasm] | several | - | - | -
D-Malate transport via diffusion (extracellular to periplasm) | D-Malate [extracellular space] <=> D-Malate [periplasm] | several | - | - | -
Methanol transport via diffusion (extracellular to periplasm) | Methanol [extracellular space] <=> Methanol [periplasm] | several | - | none (spontaneous) | -
D-methionine transport via diffusion (extracellular to periplasm) | D-Methionine [extracellular space] <=> D-Methionine [periplasm] | several | - | - | -
L-methionine transport via diffusion (extracellular to periplasm) | L-Methionine [extracellular space] <=> L-Methionine [periplasm] | several | - | - | -
Magnesium (Mg+2) transport via diffusion (extracellular to periplasm) | Magnesium [extracellular space] <=> Magnesium [periplasm] | several | - | k141_90_3 | -
Ammonia transport via diffusion (extracellular to periplasm) | Ammonium [extracellular space] <=> Ammonium [periplasm] | several | - | none (spontaneous) | -
Oxygen transport via diffusion (extracellular to periplasm) | O2 [extracellular space] <=> O2 [periplasm] | several | - | none (spontaneous) | -
Octanoate transport via diffusion (extracellular to periplasm) | Octanoate (n-C8:0) [extracellular space] <=> Octanoate (n-C8:0) [periplasm] | several | - | - | -
Ornithine transport via diffusion (extracellular to periplasm) | Ornithine [extracellular space] <=> Ornithine [periplasm] | several | - | - | -
Phenethylamine transport via diffusion (extracellular to periplasm) | Phenethylamine [extracellular space] <=> Phenethylamine [periplasm] | several | - | - | -
Pantothenate transport via diffusion (extracellular to periplasm) | (R)-Pantothenate [extracellular space] <=> (R)-Pantothenate [periplasm] | several | - | - | -
Propionate transport via diffusion | Propionate (n-C3:0) [extracellular space] <=> Propionate (n-C3:0) [periplasm] | several | - | - | -
L-Prolinylglycine transport via diffusion (extracellular to periplasm) | L-Prolinylglycine [extracellular space] <=> L-Prolinylglycine [periplasm] | several | - | - | -
L-proline transport via diffusion (extracellular to periplasm) | L-Proline [extracellular space] <=> L-Proline [periplasm] | several | - | - | -
Putrescine transport via diffusion (extracellular to periplasm) | Putrescine [extracellular space] <=> Putrescine [periplasm] | several | - | - | -
Ribose transport via diffusion (extracellular to periplasm) | D-Ribose [extracellular space] <=> D-Ribose [periplasm] | several | - | - | -
Selenate transport via diffusion (extracellular to periplasm) | Selenate [extracellular space] <=> Selenate [periplasm] | several | - | - | -
L-serine transport via diffusion (extracellular to periplasm) | L-Serine [extracellular space] <=> L-Serine [periplasm] | several | - | - | -
Sulfate transport via diffusion (extracellular to periplasm) | Sulfate [extracellular space] <=> Sulfate [periplasm] | several | - | - | -
Spermidine transport via diffusion (extracellular to periplasm) | Spermidine [extracellular space] <=> Spermidine [periplasm] | several | - | - | -
L-threonine transport via diffusion (extracellular to periplasm) | L-Threonine [extracellular space] <=> L-Threonine [periplasm] | several | - | - | -
Thiosulfate transport via diffusion (extracellular to periplasm) | Thiosulfate [extracellular space] <=> Thiosulfate [periplasm] | several | - | - | -
Tetracycline transport via diffusion (extracellular to periplasm) | Tetracycline [extracellular space] <=> Tetracycline [periplasm] | several | - | - | -
Uracil transport via diffusion (extracellular to periplasm) | Uracil [extracellular space] <=> Uracil [periplasm] | several | - | - | -
L-valine transport via diffusion (extracellular to periplasm) | L-Valine [extracellular space] <=> L-Valine [periplasm] | several | - | - | -

Subsystem: Transport, Outer Membrane Porin